Enterobacter-Hormaechei (paromita98/RECONSTRUCTION-OF-GENOME-SCALE-METABOLIC-MODEL): L-arginine degradation II (AST pathway)
Organism: Enterobacter hormaechei
5 reactions and 6 genes.

reaction | equation | compartment | EC | gene rule | PMID
rxn00601_c0: succinyl-CoA:L-arginine N2-succinyltransferase | Succinyl-CoA + L-Arginine -> H+ + CoA + N2-Succinyl-L-arginine | cytosol | 2.3.1.109 | NZ_CP035385_1_1916358_1917389 | -
rxn02927_c0: N2-succinyl-L-arginine iminohydrolase (decarboxylating) | 2 H2O + 2 H+ + N2-Succinyl-L-arginine -> CO2 + 2 NH3 + N2-Succinyl-L-ornithine | cytosol | 3.5.3.23 | NZ_CP035385_1_1918863_1920182 | -
rxn02944_c0: N2-succinyl-L-ornithine:2-oxoglutarate 5-aminotransferase | 2-Oxoglutarate + N2-Succinyl-L-ornithine <-> L-Glutamate + N-Succinyl-L-glutamate 5-semialdehyde | cytosol | 2.6.1.81 | NZ_CP035385_1_1915147_1916337 or NZ_CP035385_1_4396944_4395739 | -
rxn00291_c0: N-succinyl-L-glutamate amidohydrolase | H2O + N-Succinyl-L-glutamate <-> L-Glutamate + Succinate | cytosol | 3.5.1.96 | NZ_CP035385_1_1920276_1921148 | -
rxn03422_c0: N-succinyl-L-glutamate 5-semialdehyde:NAD+ oxidoreductase | H2O + NAD + N-Succinyl-L-glutamate 5-semialdehyde <-> 2 H+ + NADH + N-Succinyl-L-glutamate | cytosol | 1.2.1.71 | NZ_CP035385_1_1917389_1918873 | -